Alternate Carbon Metabolism in an organism or community that the file does not name
Subsystem of iECO26_1355 (pascalaldo/bigg_models_data), a genome-scale metabolic model of an organism or community that the file does not name. It holds 195 reactions and 177 genes.
The model file names no subsystems; reactions are grouped by the subsystem or pathway that their identifiers have in BiGG, VMH, KEGG or MetaCyc, so a group may be only a fragment of its pathway.

1. 3-hydroxycinnamate hydroxylase, EC 1.14.13.127
   3-hydroxycinnamic acid + H+ + NADH + O2 → 2,3-dihydroxicinnamic acid + H2O + NAD+  (cytosol)
   Genes: ECO26_0383

2. 2,3-dihydroxycinnamate 1,2-dioxygenase, EC 1.13.11.16
   2,3-dihydroxicinnamic acid + O2 → H+ + 2-hydroxy-6-ketononatrienedioate  (cytosol)
   Genes: ECO26_0384

3. 2-hydroxy-6-ketononotrienedioate hydrolase, EC 3.7.1.14
   H2O + 2-hydroxy-6-ketononatrienedioate → Fumarate + H+ + 2-Oxopent-4-enoate  (cytosol)
   Genes: ECO26_0385

4. 2-oxopent-4-enoate hydratase, EC 4.2.1.80
   H2O + 2-Oxopent-4-enoate → 4-Hydroxy-2-oxopentanoate  (cytosol)
   Genes: ECO26_0386

5. 4-hydroxy-2-oxopentanoate aldolase, EC 4.1.2, 4.1.2.n4, 4.1.3.39
   4-Hydroxy-2-oxopentanoate → Acetaldehyde + Pyruvate  (cytosol)
   Genes: ECO26_0388

6. aldehyde dehydrogenase (acetaldehyde, NAD), EC 1.2.1.3, 1.2.1.5
   Acetaldehyde + H2O + NAD+ → Acetate + 2 H+ + NADH  (cytosol)
   Genes: ECO26_1867

7. aldehyde dehydrogenase (acetaldehyde, NADP), EC 1.2.1.-, 1.2.1.4, 1.2.1.5
   Acetaldehyde + H2O + NADP+ → Acetate + 2 H+ + NADPH  (cytosol)
   Genes: ECO26_5013

8. 2-dehydro-3-deoxy-6-phosphogalactonate aldolase, EC 4.1.2.21, 4.1.2.55
   2-Dehydro-3-deoxy-D-galactonate 6-phosphate ⇌ Glyceraldehyde 3-phosphate + Pyruvate  (cytosol)
   Genes: ECO26_4889

9. Tagatose-bisphosphate aldolase, EC 4.1.2.40
   D-Tagatose 1,6-biphosphate ⇌ Dihydroxyacetone phosphate + Glyceraldehyde 3-phosphate  (cytosol)
   Genes: (ECO26_4235 and ECO26_4242) or (ECO26_3004 and ECO26_3005)

10. L-fuculose 1-phosphate aldolase, EC 4.1.2.17
   L-Fuculose 1-phosphate ⇌ Dihydroxyacetone phosphate + L-Lactaldehyde  (cytosol)
   Genes: ECO26_3803 or ECO26_3870

11. glycerol-3-phosphate dehydrogenase (NADP), EC 1.1.1.94
   Glycerol 3-phosphate + NADP+ ⇌ Dihydroxyacetone phosphate + H+ + NADPH  (cytosol)
   Genes: ECO26_4989

12. Rhamnulose-1-phosphate aldolase, EC 4.1.2.19
   L-Rhamnulose 1-phosphate ⇌ Dihydroxyacetone phosphate + L-Lactaldehyde  (cytosol)
   Genes: ECO26_4683

13. lactaldehyde dehydrogenase, EC 1.2.1.22
   H2O + L-Lactaldehyde + NAD+ → 2 H+ + L-Lactate + NADH  (cytosol)
   Genes: ECO26_2014

14. lacaldehyde reductase (S-propane-1,2-diol forming), EC 1.1.1.77
   H+ + L-Lactaldehyde + NADH ⇌ (S)-Propane-1,2-diol + NAD+  (cytosol)
   Genes: ECO26_3869

15. methylisocitrate lyase, EC 4.1.3.30
   methylisocitrate ⇌ Pyruvate + Succinate  (cytosol)
   Genes: ECO26_0369

16. Propanoyl-CoA: succinate CoA-transferase, EC 2.8.3.1
   Propanoyl-CoA + Succinate → Propionate (n-C3:0) + Succinyl-CoA  (cytosol)
   Genes: ECO26_4007

17. acetate-CoA ligase (ADP-forming), EC 6.2.1.13
   ATP + CoA + Propionate (n-C3:0) → ADP + Phosphate + Propanoyl-CoA  (cytosol)
   Genes: ECO26_5187

18. 2-methylcitrate synthase, EC 2.3.3.5
   H2O + Oxaloacetate + Propanoyl-CoA → 2-Methylcitrate + CoA + H+  (cytosol)
   Genes: ECO26_0370

19. 2-methylcitrate dehydratase, EC 4.2.1.79
   2-Methylcitrate → cis-2-Methylaconitate + H2O  (cytosol)
   Genes: ECO26_0371

20. 2-methylisocitrate dehydratase, EC 4.2.1.99
   cis-2-Methylaconitate + H2O ⇌ methylisocitrate  (cytosol)
   Genes: ECO26_0120

21. Phosphate acetyltransferase, EC 2.3.1.222, 2.3.1.8
   Phosphate + Propanoyl-CoA → CoA + Propanoyl phosphate  (cytosol)
   Genes: ECO26_3285

22. Propionate kinase, EC 2.7.2.15
   ADP + Propanoyl phosphate ⇌ ATP + Propionate (n-C3:0)  (cytosol)
   Genes: ECO26_4220

23. Methylmalonyl-CoA mutase
   Succinyl-CoA → (S)-Methylmalonyl-CoA  (cytosol)
   Genes: ECO26_4004

24. Methylmalonyl-CoA decarboxylase, EC 4.1.1.41, 4.1.1.9
   H+ + (S)-Methylmalonyl-CoA → CO2 + Propanoyl-CoA  (cytosol)
   Genes: ECO26_4006

25. Methylmalonyl CoA mutase, EC 5.4.99.2
   Succinyl-CoA → R Methylmalonyl CoA  (cytosol)
   Genes: ECO26_4004

26. 3-(3-hydroxy-phenyl)propionate hydroxylase, EC 1.14.13.127
   3-(3-hydroxy-phenyl)propionate + H+ + NADH + O2 → 3-(2,3-Dihydroxyphenyl)propanoate + H2O + NAD+  (cytosol)
   Genes: ECO26_0383

27. 2,3-dihydroxypheylpropionate 1,2-dioxygenase, EC 1.13.11.16
   3-(2,3-Dihydroxyphenyl)propanoate + O2 → H+ + 2-Hydroxy-6-oxonona-2,4-diene-1,9-dioate  (cytosol)
   Genes: ECO26_0384

28. 2-hydroxy-6-ketonona-2,4-dienedioic acid hydrolase, EC 3.7.1.14
   H2O + 2-Hydroxy-6-oxonona-2,4-diene-1,9-dioate → H+ + 2-Oxopent-4-enoate + Succinate  (cytosol)
   Genes: ECO26_0385

29. arabinose-5-phosphate isomerase, EC 5.3.1.13
   D-Ribulose 5-phosphate ⇌ D-Arabinose 5-phosphate  (cytosol)
   Genes: ECO26_4301 or ECO26_3771

30. alpha-amylase
   1,4-alpha-D-glucan → Maltohexaose  (cytosol)
   Genes: ECO26_2819

31. Amylomaltase (maltohexaose), EC 2.4.1.25
   Maltose + Maltohexaose → D-Glucose + Maltoheptaose  (cytosol)
   Genes: ECO26_4504

32. D-glucose O-acetyltransferase, EC 2.3.1.79
   Acetyl-CoA + D-Glucose ⇌ 6-Acetyl-D-glucose + CoA  (cytosol)
   Genes: ECO26_0493

33. xylose isomerase, EC 5.3.1.5
   D-Glucose ⇌ D-Fructose  (cytosol)
   Genes: ECO26_5036

34. hexokinase (D-fructose:ATP), EC 2.7.1.1, 2.7.1.4
   ATP + D-Fructose → ADP + D-Fructose 6-phosphate + H+  (cytosol)
   Genes: ECO26_0427

35. D-fructose 6-phosphate phosphatase
   D-Fructose 6-phosphate + H2O → D-Fructose + Phosphate  (cytosol)
   Genes: ECO26_0949

36. mannitol-1-phosphate 5-dehydrogenase, EC 1.1.1.17
   D-Mannitol 1-phosphate + NAD+ ⇌ D-Fructose 6-phosphate + H+ + NADH  (cytosol)
   Genes: ECO26_5000

37. mannose-6-phosphate isomerase, EC 5.3.1.8
   D-Mannose 6-phosphate ⇌ D-Fructose 6-phosphate  (cytosol)
   Genes: ECO26_2341

38. sorbitol-6-phosphate dehydrogenase, EC 1.1.1.140
   NAD+ + D-Sorbitol 6-phosphate ⇌ D-Fructose 6-phosphate + H+ + NADH  (cytosol)
   Genes: ECO26_3768

39. Maltodextrin glucosidase (maltoheptaose), EC 3.2.1.20
   H2O + Maltoheptaose → D-Glucose + Maltohexaose  (cytosol)
   Genes: ECO26_0435

40. Maltodextrin glucosidase (maltohexaose), EC 3.2.1.20
   H2O + Maltohexaose → D-Glucose + Maltopentaose  (cytosol)
   Genes: ECO26_0435

41. Amylomaltase (maltopentaose), EC 2.4.1.25
   Maltose + Maltopentaose → D-Glucose + Maltohexaose  (cytosol)
   Genes: ECO26_4504

42. Maltodextrin phosphorylase (maltohexaose), EC 2.4.1.1
   Maltohexaose + Phosphate ⇌ D-Glucose 1-phosphate + Maltopentaose  (cytosol)
   Genes: ECO26_4505

43. Maltodextrin phosphorylase (maltopentaose), EC 2.4.1.1
   Maltopentaose + Phosphate ⇌ D-Glucose 1-phosphate + Maltotetraose  (cytosol)
   Genes: ECO26_4505

44. Maltodextrin phosphorylase (maltoheptaose), EC 2.4.1.1
   Maltoheptaose + Phosphate ⇌ D-Glucose 1-phosphate + Maltohexaose  (cytosol)
   Genes: ECO26_4505

45. phosphoglucomutase, EC 5.4.2.2, 5.4.2.5, 5.4.2.8
   D-Glucose 1-phosphate ⇌ D-Glucose 6-phosphate  (cytosol)
   Genes: ECO26_3758 or ECO26_0753

46. Fructoselysine phosphate deglycase
   fructoselysine Phosphate + H2O ⇌ D-Glucose 6-phosphate + L-Lysine  (cytosol)
   Genes: ECO26_4460

47. alpha,alpha-trehalose-phosphate synthase (UDP-forming), EC 2.4.1.15
   D-Glucose 6-phosphate + UDPglucose → H+ + alpha,alpha'-Trehalose 6-phosphate + UDP  (cytosol)
   Genes: ECO26_2746

48. trehalose-6-phosphate hydrolase, EC 3.2.1.122, 3.2.1.93
   H2O + alpha,alpha'-Trehalose 6-phosphate → D-Glucose 6-phosphate + D-Glucose  (cytosol)
   Genes: ECO26_5409

49. trehalose-phosphatase, EC 3.1.3.12
   H2O + alpha,alpha'-Trehalose 6-phosphate → Phosphate + Trehalose  (cytosol)
   Genes: ECO26_2747

50. alpha,alpha-trehalase, EC 3.2.1.28
   H2O + Trehalose → 2 D-Glucose  (cytosol)
   Genes: ECO26_4609

51. UDPglucose--hexose-1-phosphate uridylyltransferase, EC 2.7.7.12
   alpha-D-Galactose 1-phosphate + UDPglucose ⇌ D-Glucose 1-phosphate + UDPgalactose  (cytosol)
   Genes: ECO26_0812

52. UDPglucose 4-epimerase, EC 5.1.3.2
   UDPglucose ⇌ UDPgalactose  (cytosol)
   Genes: ECO26_0813

53. Amylomaltase (maltotetraose), EC 2.4.1.25
   Maltose + Maltotetraose → D-Glucose + Maltopentaose  (cytosol)
   Genes: ECO26_4504

54. Maltodextrin glucosidase (maltopentaose), EC 3.2.1.20, 3.2.1.74
   H2O + Maltopentaose → D-Glucose + Maltotetraose  (cytosol)
   Genes: ECO26_0435

55. Maltodextrin glucosidase (maltotetraose)
   H2O + Maltotetraose → D-Glucose + Maltotriose  (cytosol)
   Genes: ECO26_0435

56. Amylomaltase (maltotriose), EC 2.4.1.25
   Maltose + Maltotriose → D-Glucose + Maltotetraose  (cytosol)
   Genes: ECO26_4504

57. Maltodextrin glucosidase (maltotriose), EC 3.2.1.20
   H2O + Maltotriose → D-Glucose + Maltose  (cytosol)
   Genes: ECO26_0435

58. maltose O-acetyltransferase, EC 2.3.1.79
   Acetyl-CoA + Maltose ⇌ Acetyl-maltose + CoA  (cytosol)
   Genes: ECO26_0493

59. alpha-amylase (periplasm)
   1,4-alpha-D-glucan → Maltohexaose  (periplasm)
   Genes: ECO26_5030

60. Arbutin 6-phosphate glucohydrolase, EC 3.2.1.86
   Arbutin 6-phosphate + H2O → D-Glucose 6-phosphate + Hydroquinone  (cytosol)
   Genes: ECO26_3990

61. N-acetylmuramate 6-phosphate hydrolase, EC 4.2.1.126
   N-acetylmuramate 6-phosphate + H2O → N-Acetyl-D-glucosamine 6-phosphate + D-Lactate  (cytosol)
   Genes: ECO26_3480

62. N-acetylglucosamine-6-phosphate deacetylase, EC 3.5.1.25
   N-Acetyl-D-glucosamine 6-phosphate + H2O → Acetate + D-Glucosamine 6-phosphate  (cytosol)
   Genes: ECO26_0741

63. glucosamine-6-phosphate deaminase, EC 3.5.99.6
   D-Glucosamine 6-phosphate + H2O → D-Fructose 6-phosphate + Ammonium  (cytosol)
   Genes: ECO26_0742

64. N-acetylmannosamine 6-phosphate epimerase, EC 5.1.3.9
   N-Acetyl-D-mannosamine 6-phosphate ⇌ N-Acetyl-D-glucosamine 6-phosphate  (cytosol)
   Genes: ECO26_4322

65. N-Acetylneuraminate lyase, EC 4.1.3.3
   N-Acetylneuraminate → N-Acetyl-D-mannosamine + Pyruvate  (cytosol)
   Genes: ECO26_4324

66. N-acetyl-D-mannosamine kinase, EC 2.7.1.60
   N-Acetyl-D-mannosamine + ATP → N-Acetyl-D-mannosamine 6-phosphate + ADP + H+  (cytosol)
   Genes: ECO26_4321

67. adenosine hydrolase, EC 3.2.2.1, 3.2.2.7, 3.2.2.8
   Adenosine + H2O → Adenine + D-Ribose  (cytosol)
   Genes: ECO26_0030

68. ribokinase, EC 2.7.1.15
   ATP + D-Ribose → ADP + H+ + alpha-D-Ribose 5-phosphate  (cytosol)
   Genes: ECO26_4826

69. phosphopentomutase, EC 5.4.2, 5.4.2.2, 5.4.2.7
   alpha-D-Ribose 1-phosphate ⇌ alpha-D-Ribose 5-phosphate  (cytosol)
   Genes: ECO26_4468 or ECO26_5589

70. ribose 5-phosphate phosphatase
   H2O + alpha-D-Ribose 5-phosphate → Phosphate + D-Ribose  (cytosol)
   Genes: ECO26_0949

71. alcohol dehydrogenase (glycerol), EC 1.1.1.21, 1.1.1.72
   D-Glyceraldehyde + H+ + NADH ⇌ Glycerol + NAD+  (cytosol)
   Genes: ECO26_0392

72. Glycerol dehydrogenase, EC 1.1.1.6
   Glycerol + NAD+ → Dihydroxyacetone + H+ + NADH  (cytosol)
   Genes: ECO26_5062

73. Dihydroxyacetone phosphotransferase, EC 2.7.1.121
   Dihydroxyacetone + Phosphoenolpyruvate → Dihydroxyacetone phosphate + Pyruvate  (cytosol)
   Genes: ECO26_1713 and ECO26_1712 and ECO26_1711 and ECO26_3468 and ECO26_3469

74. glycerol kinase, EC 2.7.1.30
   ATP + Glycerol → ADP + Glycerol 3-phosphate + H+  (cytosol)
   Genes: ECO26_4659

75. glycerol-3-phosphatase, EC 3.1.3.2, 3.1.3.21
   Glycerol 3-phosphate + H2O → Glycerol + Phosphate  (cytosol)
   Genes: ECO26_0949

76. aldehyde dehydrogenase (phenylacetaldehyde, NAD), EC 1.2.1.39, 1.2.1.5
   H2O + NAD+ + Phenylacetaldehyde ⇌ 2 H+ + NADH + Phenylacetic acid  (cytosol)
   Genes: ECO26_1989

77. phenylacetate-CoA ligase, EC 6.2.1.30
   ATP + CoA + Phenylacetic acid → AMP + Phenylacetyl-CoA + Diphosphate  (cytosol)
   Genes: ECO26_2002

78. ring 1,2-phenylacetyl-CoA epoxidase (NADPH)
   H+ + NADPH + O2 + Phenylacetyl-CoA → H2O + NADP+ + Ring 1,2-epoxyphenylacetyl-CoA  (cytosol)
   Genes: ECO26_1992 and ECO26_1993 and ECO26_1994 and ECO26_1995 and ECO26_1996

79. ring 1,2-epoxyphenylacetyl-CoA isomerase (oxepin-CoA forming)
   Ring 1,2-epoxyphenylacetyl-CoA ⇌ 2-oxepin-2(3H)-ylideneacetyl-CoA  (cytosol)
   Genes: ECO26_1998

80. oxepin-CoA hydrolase/ 3-oxo-5,6-dehydrosuberyl-CoA semialdehyde dehydrogenase (NADP+)
   2-oxepin-2(3H)-ylideneacetyl-CoA + 2 H2O + NADP+ → 3-oxo-5,6-dehydrosuberyl-CoA + 2 H+ + NADPH  (cytosol)
   Genes: ECO26_1991

81. 3-oxo-5,6-dehydrosuberyl-CoA thiolase, EC 2.3.1.223
   3-oxo-5,6-dehydrosuberyl-CoA + CoA → 2,3-dehydroadipyl-CoA + Acetyl-CoA  (cytosol)
   Genes: ECO26_1998 and ECO26_2001

82. 2,3-dehydroadipyl-CoA hydratase, EC 4.2.1.17
   2,3-dehydroadipyl-CoA + H2O ⇌ (3S)-3-Hydroxyadipyl-CoA  (cytosol)
   Genes: ECO26_1997

83. 3-hydroxyadipyl-CoA dehydrogenase (NAD+), EC 1.1.1.157, 1.1.1.35
   (3S)-3-Hydroxyadipyl-CoA + NAD+ ⇌ H+ + NADH + 3-Oxoadipyl-CoA  (cytosol)
   Genes: ECO26_1999

84. aldehyde dehydrogenase (propanal, NADP)
   H2O + NADP+ + Propanal → 2 H+ + NADPH + Propionate (n-C3:0)  (cytosol)
   Genes: ECO26_5013

85. aldehyde dehydrogenase (butanal, NAD)
   Butanal + H2O + NAD+ → Butyrate (n-C4:0) + 2 H+ + NADH  (cytosol)

86. allantoate amidohydrolase, EC 3.5.3.9
   Allantoate + 2 H2O + 2 H+ → CO2 + 2 Ammonium + (-)-Ureidoglycolate  (cytosol)
   Genes: ECO26_0549

87. ureidoglycolate dehydrogenase, EC 1.1.1.154, 1.1.1.350
   NAD+ + (-)-Ureidoglycolate → H+ + NADH + Oxalureate  (cytosol)
   Genes: ECO26_0550

88. altronate hydrolase, EC 4.2.1.7
   D-Altronate → 2-Dehydro-3-deoxy-D-gluconate + H2O  (cytosol)
   Genes: ECO26_4194

89. 2-dehydro-3-deoxygluconokinase, EC 2.7.1.178, 2.7.1.45
   2-Dehydro-3-deoxy-D-gluconate + ATP → 2-Dehydro-3-deoxy-D-gluconate 6-phosphate + ADP + H+  (cytosol)
   Genes: ECO26_4616

90. L-arabinose isomerase, EC 5.3.1.4, 5.3.1.5
   L-Arabinose ⇌ L-Ribulose  (cytosol)
   Genes: ECO26_0064

91. L-ribulokinase (L-ribulose), EC 2.7.1.16
   ATP + L-Ribulose → ADP + H+ + L-Ribulose 5-phosphate  (cytosol)
   Genes: ECO26_0065

92. L-ribulose-phosphate 4-epimerase, EC 5.1.3.4
   L-Ribulose 5-phosphate ⇌ D-Xylulose 5-phosphate  (cytosol)
   Genes: ECO26_5365 or ECO26_5018 or ECO26_0063

93. L-ascorbate 6-phosphate lactonase, EC 3.1.1, 3.1.1.-
   L-ascorbate-6-phosphate + H2O → 3-keto-L-gulonate-6-phosphate + H+  (cytosol)
   Genes: ECO26_5358

94. 3-keto-L-gulonate 6-phosphate decarboxylase, EC 4.1.1.85
   3-keto-L-gulonate-6-phosphate + H+ → CO2 + L-Xylulose 5-phosphate  (cytosol)
   Genes: ECO26_5363 or ECO26_5020

95. L-xylulose 5-phosphate 3-epimerase, EC 5.-.-.-, 5.1.3.22
   L-Xylulose 5-phosphate → L-Ribulose 5-phosphate  (cytosol)
   Genes: ECO26_5364

96. Cinnamate dioxygenase, EC 1.14.12.19
   trans-Cinnamate + H+ + NADH + O2 → cis-3-(3-carboxyethenyl)-3,5-cyclohexadiene-1,2-diol + NAD+  (cytosol)
   Genes: ECO26_3585 and ECO26_3586 and ECO26_3587 and ECO26_3589

97. 2,3-dihydroxycinnamate dehydrogenase, EC 1.3.1.87
   cis-3-(3-carboxyethenyl)-3,5-cyclohexadiene-1,2-diol + NAD+ → 2,3-dihydroxicinnamic acid + H+ + NADH  (cytosol)
   Genes: ECO26_3588

98. Cytidine hydrolase, EC 3.2.2.3, 3.2.2.8
   Cytidine + H2O → Cytosine + D-Ribose  (cytosol)
   Genes: ECO26_3074 or ECO26_0726 or ECO26_0030

99. 2,3-diaminopropionate amonnia lyase, EC 4.3.1.15
   2,3-diaminopropionate + H2O → 2 Ammonium + Pyruvate  (cytosol)
   Genes: ECO26_3960

100. diacetylchitobiose-6-phosphate hydrolase
   diacetylchitobiose-6-phosphate + H2O → N-Acetyl-D-glucosamine 6-phosphate + N-Acetyl-D-glucosamine  (cytosol)
   Genes: ECO26_2509

101. dihydropteridine reductase, EC 1.5.1.34
   6,7-Dihydropteridine + 3 H+ + NADPH → NADP+ + 5,6,7,8-tetrahydropteridine  (cytosol)
   Genes: ECO26_0650 Closed in the default model.

102. dihydropteridine reductase (NADH), EC 1.5.1.34
   6,7-Dihydropteridine + 3 H+ + NADH → NAD+ + 5,6,7,8-tetrahydropteridine  (cytosol)
   Genes: ECO26_0650 Closed in the default model.

103. 2,5-diketo-D-gluconate reductase
   2,5-diketo-D-gluconate + H+ + NADPH → 2-Dehydro-L-gulonate + NADP+  (cytosol)
   Genes: ECO26_0206 or ECO26_4117

104. 2-Dehydro-L-gulonate reductase to gluconate (NADH)
   2-Dehydro-L-gulonate + H+ + NADH → D-Gluconate + NAD+  (cytosol)
   Genes: ECO26_5048

105. gluconokinase, EC 2.7.1.12
   ATP + D-Gluconate → 6-Phospho-D-gluconate + ADP + H+  (cytosol)
   Genes: ECO26_4526

106. 2-Dehydro-L-gulonate reductase to gluconate (NADPH)
   2-Dehydro-L-gulonate + H+ + NADPH → D-Gluconate + NADP+  (cytosol)
   Genes: ECO26_5048

107. 2-dehydro-L-gulonate reductase (NADH)
   2-Dehydro-L-gulonate + H+ + NADH → L-Idonate + NAD+  (cytosol)
   Genes: ECO26_5048

108. 2-dehydro-L-gulonate reductase (NADPH)
   2-Dehydro-L-gulonate + H+ + NADPH → L-Idonate + NADP+  (cytosol)
   Genes: ECO26_5048

109. 2,5-diketo-D-gluconate reductase (NADH)
   2,5-diketo-D-gluconate + H+ + NADH → 5-Dehydro-D-gluconate + NAD+  (cytosol)
   Genes: ECO26_5048

110. 2,5-diketo-D-gluconate reductase (NADPH), EC 1.1.1, 1.1.1.215
   2,5-diketo-D-gluconate + H+ + NADPH → 5-Dehydro-D-gluconate + NADP+  (cytosol)
   Genes: ECO26_5048

111. 2,3 dioxo-L-gulonate reductase, EC 1.1.1.130
   2,3-Dioxo-L-gulonate + H+ + NADH → 3-Dehydro-L-gulonate + NAD+  (cytosol)
   Genes: ECO26_5026

112. 3-keto-L-gulonate kinase, EC 2.7.1.53
   3-Dehydro-L-gulonate + ATP → 3-keto-L-gulonate-6-phosphate + ADP + H+  (cytosol)
   Genes: ECO26_5021

113. D(-)-tartrate dehydratase, EC 4.2.1.81
   D-tartrate → H2O + Oxaloacetate  (cytosol)
   Genes: ECO26_2340

114. L-fucose isomerase, EC 5.3.1.3
   L-Fucose ⇌ L-fuculose  (cytosol)
   Genes: ECO26_3872

115. L-fuculokinase, EC 2.7.1.51
   ATP + L-fuculose → ADP + L-Fuculose 1-phosphate + H+  (cytosol)
   Genes: ECO26_3873

116. fructose-1-phosphate kinase, EC 2.7.1.56
   ATP + D-Fructose 1-phosphate → ADP + D-Fructose 1,6-bisphosphate + H+  (cytosol)
   Genes: ECO26_3080

117. fructoselysine 3-epimerase
   psicoselysine ⇌ fructoselysine  (cytosol)
   Genes: ECO26_4461

118. Fructoselysine Kinase
   ATP + fructoselysine → ADP + fructoselysine Phosphate + H+  (cytosol)
   Genes: ECO26_4462

119. glycerol-2-phosphate phosphatase, EC 3.1.3.19
   Glycerol 2-phosphate + H2O → Glycerol + Phosphate  (cytosol)
   Genes: ECO26_3580

120. glycerol 2-phosphate phosphatase (periplasmic), EC 3.1.3.19
   Glycerol 2-phosphate + H2O → Glycerol + Phosphate  (periplasm)
   Genes: ECO26_5172

121. galactarate dehydratase, EC 4.2.1.42
   D-Galactarate → 5-Dehydro-4-deoxy-D-glucarate + H2O  (cytosol)
   Genes: ECO26_4231

122. 5-dehydro-4-deoxyglucarate aldolase, EC 4.1.2.20
   5-Dehydro-4-deoxy-D-glucarate → 2-Hydroxy-3-oxopropanoate + Pyruvate  (cytosol)
   Genes: ECO26_4229

123. hydroxypyruvate isomerase, EC 5.3.1.22
   Hydroxypyruvate ⇌ 2-Hydroxy-3-oxopropanoate  (cytosol)
   Genes: ECO26_0541

124. tartronate semialdehyde reductase, EC 1.1.1, 1.1.1.60
   2-Hydroxy-3-oxopropanoate + H+ + NADH ⇌ (R)-Glycerate + NAD+  (cytosol)
   Genes: ECO26_0542 or ECO26_4228

125. L-galactonate oxidoreductase, EC 1.1.1.
   L-Galactonate + NAD+ → H+ + NADH + D-Tagaturonate  (cytosol)
   Genes: ECO26_5565

126. glucuronate isomerase (D-galacturonate), EC 5.3.1.12
   D-Galacturonate ⇌ D-Tagaturonate  (cytosol)
   Genes: ECO26_4195

127. tagaturonate reductase, EC 1.1.1.58
   D-Altronate + NAD+ ⇌ H+ + NADH + D-Tagaturonate  (cytosol)
   Genes: ECO26_2122

128. galactonate dehydratase, EC 4.2.1.140, 4.2.1.6
   D-Galactonate → 2-Dehydro-3-deoxy-D-galactonate + H2O  (cytosol)
   Genes: dgoD

129. 2-dehydro-3-deoxygalactonokinase, EC 2.7.1.178, 2.7.1.58
   2-Dehydro-3-deoxy-D-galactonate + ATP → 2-Dehydro-3-deoxy-D-galactonate 6-phosphate + ADP + H+  (cytosol)
   Genes: ECO26_4888

130. aldose-1-epimerase, EC 5.1.3.3
   beta D-Galactose → D-Galactose  (periplasm)
   Genes: ECO26_0810

131. a-galactosidase (melibiose), EC 3.2.1.22
   H2O + Melibiose → D-Galactose + D-Glucose  (cytosol)
   Genes: ECO26_5231

132. galactokinase, EC 2.7.1.6
   ATP + D-Galactose ⇌ ADP + alpha-D-Galactose 1-phosphate + H+  (cytosol)
   Genes: ECO26_2956 or ECO26_0811

133. glucarate dehydratase, EC 4.2.1.40
   D-Glucarate → 5-Dehydro-4-deoxy-D-glucarate + H2O  (cytosol)
   Genes: ECO26_3858 or ECO26_3857

134. Galactitol-1-phosphate dehydrogenase, EC 1.1.1.251, 1.1.1.
   Galactitol 1-phosphate + NAD+ ⇌ H+ + NADH + D-Tagatose 6-phosphate  (cytosol)
   Genes: gatD

135. Phosphofructokinase, EC 2.7.1.11, 2.7.1.144, 2.7.1.56
   ATP + D-Tagatose 6-phosphate → ADP + H+ + D-Tagatose 1,6-biphosphate  (cytosol)
   Genes: ECO26_4669

136. glucuronate isomerase (D-glucuronate), EC 5.3.1.12
   D-Glucuronate ⇌ D-Fructuronate  (cytosol)
   Genes: ECO26_4195

137. Mannonate oxidoreductase, EC 1.1.1.57
   D-Mannonate + NAD+ ⇌ D-Fructuronate + H+ + NADH  (cytosol)
   Genes: ECO26_5519

138. Hydroxypyruvate reductase (NADH), EC 1.1.1.26, 1.1.1.29, 1.1.1.81
   H+ + Hydroxypyruvate + NADH → (R)-Glycerate + NAD+  (cytosol)
   Genes: ECO26_1366 or ECO26_5048

139. Hydroxypyruvate reductase (NADPH), EC 1.1.1, 1.1.1.79, 1.1.1.81
   H+ + Hydroxypyruvate + NADPH → (R)-Glycerate + NADP+  (cytosol)
   Genes: ECO26_1366 or ECO26_5048

140. b-galactosidase, EC 3.2.1.108, 3.2.1.23
   H2O + Lactose → D-Galactose + D-Glucose  (cytosol)
   Genes: ECO26_0380

141. b-galactosidase, EC 3.2.1.108, 3.2.1.23
   H2O + Lactose → D-Galactose + D-Glucose  (periplasm)
   Genes: ECO26_3045

142. Lyxose isomerase, EC 5.3.1.-
   L-Lyxose → L-Xylulose  (cytosol)
   Genes: ECO26_4682

143. L-xylulokinase, EC 2.7.1.53
   ATP + L-Xylulose → ADP + H+ + L-Xylulose 5-phosphate  (cytosol)
   Genes: ECO26_0065 or ECO26_5021

144. malate decarboxylating oxidoreductase (decarboxylating), EC 1.1.1.83
   D-Malate + NAD+ → CO2 + NADH + Pyruvate  (cytosol)
   Genes: ECO26_2569

145. 2-O-alpha-mannosyl-6-phosphate-D-glycerate hydrolase, EC 3.2.1.170
   H2O + 2(alpha-D-Mannosyl-6-phosphate)-D-glycerate → (R)-Glycerate + D-Mannose 6-phosphate  (cytosol)
   Genes: ECO26_0792

146. mannose 6-phosphate phosphatase
   H2O + D-Mannose 6-phosphate → D-Mannose + Phosphate  (cytosol)
   Genes: ECO26_0949

147. hexokinase (D-mannose:ATP), EC 2.7.1.1, 2.7.1.7
   ATP + D-Mannose → ADP + H+ + D-Mannose 6-phosphate  (cytosol)

148. phosphomannomutase, EC 5.4.2.8
   D-Mannose 1-phosphate ⇌ D-Mannose 6-phosphate  (cytosol)
   Genes: ECO26_2959

149. D-mannonate hydrolyase, EC 4.2.1.8
   D-Mannonate → 2-Dehydro-3-deoxy-D-gluconate + H2O  (cytosol)
   Genes: ECO26_5518

150. 2-Oxobutanoate formate lyase, EC 2.3.1, 2.3.1.54
   2-Oxobutanoate + CoA → Formate + Propanoyl-CoA  (cytosol)
   Genes: ((ECO26_1028 and ECO26_1029) and ECO26_3626) or (ECO26_1028 and ECO26_1029) or (ECO26_1028 and ECO26_4219)

151. Formyl-CoA Transferase, EC 2.8.3.16
   Formyl-CoA + Oxalate ⇌ Formate + Oxalyl-CoA  (cytosol)
   Genes: ECO26_3434

152. Oxalyl-CoA decarboxylase, EC 4.1.1.8
   H+ + Oxalyl-CoA → CO2 + Formyl-CoA  (cytosol)
   Genes: ECO26_3433

153. Phosphoglycolate phosphatase, EC 3.1.3.18
   2-Phosphoglycolate + H2O → Glycolate + Phosphate  (cytosol)
   Genes: ECO26_4473

154. Glycolate oxidase
   Glycolate + Ubiquinone-8 → Glyoxylate + Ubiquinol-8  (cytosol)
   Genes: ECO26_4080 and ECO26_4078 and ECO26_4079

155. Glycolate oxidase
   Glycolate + Menaquinone 8 → Glyoxylate + Menaquinol 8  (cytosol)
   Genes: ECO26_4080 and ECO26_4078 and ECO26_4079

156. Glycolate oxidase
   2-Demethylmenaquinone 8 + Glycolate → 2-Demethylmenaquinol 8 + Glyoxylate  (cytosol)
   Genes: ECO26_4080 and ECO26_4078 and ECO26_4079

157. Phytase (periplasm)
   6 H2O + myo-Inositol hexakisphosphate → myo-Inositol + 6 Phosphate  (periplasm)
   Genes: ECO26_1535

158. phosphopentomutase 2 (deoxyribose), EC 5.4.2.7
   2-Deoxy-D-ribose 1-phosphate ⇌ 2-Deoxy-D-ribose 5-phosphate  (cytosol)
   Genes: ECO26_5589

159. deoxyribose-phosphate aldolase, EC 4.1.2.4
   2-Deoxy-D-ribose 5-phosphate → Acetaldehyde + Glyceraldehyde 3-phosphate  (cytosol)
   Genes: ECO26_5587

160. Phenylpropanoate Dioxygenase, EC 1.14.12.19
   H+ + NADH + O2 + Phenylpropanoate → cis-3-(3-carboxyethyl)-3,5-cyclohexadiene-1,2-diol + NAD+  (cytosol)
   Genes: ECO26_3585 and ECO26_3586 and ECO26_3587 and ECO26_3589

161. 2,3-dihydroxyphenylpropionate dehydrogenase, EC 1.3.1.87
   cis-3-(3-carboxyethyl)-3,5-cyclohexadiene-1,2-diol + NAD+ → 3-(2,3-Dihydroxyphenyl)propanoate + H+ + NADH  (cytosol)
   Genes: ECO26_3588

162. ribose 1-phosphokinase
   ATP + alpha-D-Ribose 1-phosphate → ADP + H+ + D-Ribose 1,5-bisphosphate  (cytosol)

163. ribose-1,5-bisphosphokinase, EC 2.7.4.23
   ATP + D-Ribose 1,5-bisphosphate → ADP + 5-Phospho-alpha-D-ribose 1-diphosphate  (cytosol)
   Genes: ECO26_5207

164. ribose 5-phosphate phosphatase
   H2O + alpha-D-Ribose 5-phosphate → Phosphate + D-Ribose  (periplasm)
   Genes: ECO26_5172

165. L-rhamnose isomerase, EC 5.3.1.14
   L-Rhamnose ⇌ L-Rhamnulose  (cytosol)
   Genes: ECO26_4682

166. rhamnulokinase, EC 2.7.1.5
   ATP + L-Rhamnulose → ADP + H+ + L-Rhamnulose 1-phosphate  (cytosol)
   Genes: ECO26_4681

167. L(+)-tartrate dehydratase, EC 4.2.1.32
   L-tartrate → H2O + Oxaloacetate  (cytosol)
   Genes: ECO26_4163 and ECO26_4164

168. Taurine dioxygenase, EC 1.14.11.17
   2-Oxoglutarate + O2 + Taurine → Aminoacetaldehyde + CO2 + H+ + Sulfite + Succinate  (cytosol)
   Genes: ECO26_0401

169. alpha,alpha-trehalase (periplasm), EC 3.2.1.28
   H2O + Trehalose → 2 D-Glucose  (periplasm)
   Genes: ECO26_1710

170. UDP-N-acetyl-D-galactosamine pyrophosphohydrolase (periplasm), EC 3.6.1.45
   H2O + UDP-N-acetyl-D-galactosamine → N-Acetyl-D-galactosamine 1-phosphate + 2 H+ + UMP  (periplasm)
   Genes: ECO26_0515

171. N-acetyl-D-galactosamine 1-phosphatase (periplasm), EC 3.1.3.10
   N-Acetyl-D-galactosamine 1-phosphate + H2O → N-Acetyl-D-galactosamine + Phosphate  (periplasm)

172. UDP-N-acetyl-D-glucosamine pyrophosphohydrolase (periplasm), EC 3.6.1.45
   H2O + UDP-N-acetyl-D-glucosamine → N-Acetyl-D-glucosamine 1-phosphate + 2 H+ + UMP  (periplasm)
   Genes: ECO26_0515

173. N-acetyl-D-glucosamine 1-phosphatase (periplasm), EC 3.1.3.10
   N-Acetyl-D-glucosamine 1-phosphate + H2O → N-Acetyl-D-glucosamine + Phosphate  (periplasm)

174. UDPgalactose pyrophosphohydrolase, EC 3.6.1.45
   H2O + UDPgalactose → alpha-D-Galactose 1-phosphate + 2 H+ + UMP  (periplasm)
   Genes: ECO26_0515

175. D-galactose 1-phosphatase, EC 3.1.3.94
   alpha-D-Galactose 1-phosphate + H2O → D-Galactose + Phosphate  (periplasm)
   Genes: ECO26_1557

176. UDPglucose pyrophosphohydrolase, EC 3.6.1.45, 3.6.1.8, 3.6.1.9
   H2O + UDPglucose → D-Glucose 1-phosphate + 2 H+ + UMP  (periplasm)
   Genes: ECO26_0515

177. UDP-D-glucuronate pyrophosphohydrolase (periplasm)
   H2O + UDP-D-glucuronate → D-Glucuronate 1-phosphate + 2 H+ + UMP  (periplasm)
   Genes: ECO26_0515

178. Glucuronate 1-phosphate phosphatase (periplasm)
   D-Glucuronate 1-phosphate + H2O → D-Glucuronate + Phosphate  (periplasm)

179. Uridine hydrolase, EC 3.2.2.3
   H2O + Uridine → D-Ribose + Uracil  (cytosol)
   Genes: ECO26_3074 or ECO26_0726 or ECO26_0030

180. xylose isomerase, EC 5.3.1.5
   D-Xylose ⇌ D-Xylulose  (cytosol)
   Genes: ECO26_5036

181. xylulokinase, EC 2.7.1.17
   ATP + D-Xylulose → ADP + H+ + D-Xylulose 5-phosphate  (cytosol)
   Genes: ECO26_0065 or ECO26_5037

182. D Tagatose 1 phosphate kinase
   ATP + D-Tagatose-1-phosphate → ADP + H+ + D-Tagatose 1,6-biphosphate  (cytosol)
   Genes: ECO26_2496

183. chitobiose-6-phosphate hydrolase
   chitobiose-6-phosphate + H2O → N-Acetyl-D-glucosamine 6-phosphate + N-Acetyl-D-glucosamine  (cytosol)
   Genes: ECO26_2509 Closed in the default model.

184. 2hh24dd hydratase
   2-Hydroxyhepta-2-4-dienedioate + H2O → 2,4-Dihydroxyhept-2-enedioate  (cytosol)
   Genes: ECO26_5553

185. 2,4-dihydroxyhept-2-ene-1,7-dioic acid aldolase, EC 4.1.2, 4.1.2.52
   2,4-Dihydroxyhept-2-enedioate → Pyruvate + Succinic semialdehyde  (cytosol)
   Genes: ECO26_5552 and rhmA

186. sucrose hydrolase, EC 2.4.1.10, 2.4.1.4, 2.4.1.9
   H2O + Sucrose → D-Fructose + D-Glucose  (cytosol)
   Genes: ECO26_3423

187. Salicin hydrolase, EC 3.2.1.21
   H2O + Salicin → 2 Hydroxymethyl phenol + D-Glucose  (cytosol)
   Genes: ECO26_2135

188. cellobiose hydrolase, EC 3.2.1.86
   Cellobiose 6 phosphate → D-Glucose 6-phosphate + D-Glucose  (cytosol)
   Genes: ECO26_2135

189. cellobiose hydrolase, EC 3.2.1.21, 3.2.1.74
   Cellobiose → 2 D-Glucose  (cytosol)
   Genes: ECO26_2135

190. L-fucose isomerase, EC 5.3.1.3
   D-Arabinose ⇌ D-Ribulose  (cytosol)
   Genes: ECO26_3872

191. Galactosamine-6-phosphate isomerase
   N Acetyl D galactosamine 6 phosphate → D-Tagatose 6-phosphate  (cytosol)
   Genes: ECO26_4246

192. gamma-glutamyl-gamma aminobutyric acid dehydrogenase, EC 1.2.1.-
   gamma-glutamyl-gamma-butyraldehyde + H2O + NADP+ ⇌ gamma-glutamyl-gamma aminobutyric acid + 2 H+ + NADPH  (cytosol)
   Genes: ECO26_1867

193. gamma-glutamyl-gamma-aminobutyric acid hydrolase, EC 3.5.1.94
   gamma-glutamyl-gamma aminobutyric acid + H2O → 4-Aminobutanoate + L-Glutamate  (cytosol)
   Genes: ECO26_1865

194. gamma glutamyl putrescine synthase, EC 6.3.1.11
   ATP + L-Glutamate + Putrescine → ADP + gamma-glutamyl-putrescine + H+ + Phosphate  (cytosol)
   Genes: ECO26_1864

195. gamma glutamyl putrescine oxidase
   gamma-glutamyl-putrescine + H2O + O2 → gamma-glutamyl-gamma-butyraldehyde + Hydrogen peroxide + Ammonium  (cytosol)
   Genes: ECO26_1868